BL7 (wtscott31/megasphaera-mjr8396c-gem): oleandomycin activation/inactivation
Organism: an organism or community that the file does not name
3 reactions and 6 genes.

reaction | equation | compartment | EC | gene rule | PMID
ATP phosphohydrolase (protein-secreting) | H2O + ATP -> Phosphate + H+ + ADP | cytosol | 7.1.2.2 | APHX01000006_1_3 or APHX01000023_1_19 or APHX01000031_1_9 or APHX01000032_1_53 or APHX01000066_1_8 | -
xenobiotic-transporting ATPase | H2O [cytosol] + ATP [cytosol] + Puromycin [cytosol] -> Phosphate [cytosol] + H+ [cytosol] + ADP [cytosol] + Puromycin [extracellular space] | several | 7.6.2.2 | APHX01000032_1_36 | -
Clavulanate-exporting ATPase | H2O [cytosol] + ATP [cytosol] + Clavulanate [cytosol] -> Phosphate [cytosol] + H+ [cytosol] + ADP [cytosol] + Clavulanate [extracellular space] | several | 7.6.2.2 | APHX01000032_1_36 | -

Genes: APHX01000006_1_3, APHX01000023_1_19, APHX01000031_1_9, APHX01000032_1_53, APHX01000066_1_8, APHX01000032_1_36